Methane metabolism in Firmicutes bacterium CAG:534 (metagenomic species pangenome msp_0330)
Subsystem of Gut microbiome atlas model msp_0330, a genome-scale metabolic model of Firmicutes bacterium CAG:534 (metagenomic species pangenome msp_0330). It holds 6 reactions.
The model file names no subsystems; reactions are grouped by the subsystem or pathway that their identifiers have in BiGG, VMH, KEGG or MetaCyc, so a group may be only a fragment of its pathway.

- H2O + S-Formylglutathione → GSH + Formate + H+ in the cytosol. S-Formylglutathione hydrolase (EC 3.1.2.12), no gene assigned.
- H2O + Acetyl-CoA + 2-Oxoadipate → CoA + H+ + (R)-(homo)2citrate in the cytosol. rxn11858 (EC 4.1.3.-), no gene assigned.
- H2O + Acetyl-CoA + 2-Oxopimelate → CoA + H+ + (R)-(homo)3citrate in the cytosol. rxn11859 (EC 4.1.3.-), no gene assigned.
- ATP + D-fructose-6-phosphate → ADP + D-fructose-1,6-bisphosphate in the cytosol. ATP:D-fructose-6-phosphate 1-phosphotransferase (EC 2.7.1.11), no gene assigned.
- H2O + D-fructose-1,6-bisphosphate → Phosphate + H+ + D-fructose-6-phosphate in the cytosol. D-Fructose-1,6-bisphosphate 1-phosphohydrolase (EC 3.1.3.11), no gene assigned.
- D-fructose-1,6-bisphosphate ⇌ Glycerone-phosphate + Glyceraldehyde3-phosphate in the cytosol. D-Fructose-1,6-bisphosphate D-glyceraldehyde-3-phosphate-lyase (EC 4.1.2.13), no gene assigned.